One subsystem of BL (cumbof/muODE), a genome-scale metabolic model of an organism or community that the file does not name: 23 reactions and 5 genes.

1. Ethanol:NAD+ oxidoreductase, EC 1.1.1.1
   NAD + Ethanol <=> H+ + NADH + Acetaldehyde  (cytosol)
   Genes: CP001095_1_2300 or CP001095_1_537

2. Acetaldehyde:NAD+ oxidoreductase, EC 1.2.1.3
   H2O + NAD + Acetaldehyde => 2 H+ + NADH + Acetate  (cytosol)
   Genes: CP001095_1_2300

3. 3-aminopropanal:NAD+ oxidoreductase, EC 1.2.1.3
   2 H+ + NADH + beta-Alanine <=> H2O + NAD + 3-Aminopropanal  (cytosol)
   Genes: CP001095_1_2300

4. Glycerol:NAD+ oxidoreductase, EC 1.1.1.1
   NAD + Glycerol <=> H+ + NADH + D-Glyceraldehyde  (cytosol)
   Genes: CP001095_1_2300 or CP001095_1_404 or CP001095_1_537 or CP001095_1_566 or CP001095_1_822

5. Retinol:NAD+ oxidoreductase, EC 1.1.1.1
   NAD + Retinol <=> H+ + NADH + Retinal  (cytosol)
   Genes: CP001095_1_2300 or CP001095_1_537

6. (R)-Mevalonate:NAD+ oxidoreductase, EC 1.1.1.1
   NADH + Mevaldate => NAD + Mevalonic acid  (cytosol)
   Genes: CP001095_1_2300 or CP001095_1_537

7. Propane-1,3-diol:NAD+ 1-oxidoreductase, EC 1.1.1.1
   H+ + NADH + Propanal <=> NAD + Optal  (cytosol)
   Genes: CP001095_1_2300 or CP001095_1_537

8. Phenylethylalcohol:NAD+ oxidoreductase, EC 1.1.1.1
   NAD + 2-phenylethanol <=> H+ + NADH + alpha-Tolualdehyde  (cytosol)
   Genes: CP001095_1_2300 or CP001095_1_537

9. 3,4-Dihydroxyphenylacetaldehyde:NAD+ oxidoreductase, EC 1.2.1.3
   H2O + NAD + Protocatechuatealdehyde <=> 2 H+ + NADH + Homoprotocatechuate  (cytosol)
   Genes: CP001095_1_2300

10. 4-Hydroxyphenylethanol:NAD+ oxidoreductase, EC 1.1.1.1
   NAD + Tyrosol <=> H+ + NADH + 4-Hydroxyphenylacetaldehyde  (cytosol)
   Genes: CP001095_1_2300 or CP001095_1_537

11. rxn03282, EC 1.1.1.1
   NAD + 5beta-Cholestane-3alpha,7alpha,26-triol <=> H+ + NADH + 3alpha,7alpha-Dihydroxy-5beta-cholestan-26-al  (cytosol)
   Genes: CP001095_1_2300 or CP001095_1_537

12. 3,4-Dihydroxyphenylethyleneglycol:NAD+ oxidoreductase, EC 1.1.1.1
   NAD + 3,4-Dihydroxyphenylethyleneglycol <=> H+ + NADH + 3,4-Dihydroxymandelaldehyde  (cytosol)
   Genes: CP001095_1_2300 or CP001095_1_537

13. 3,4-Dihydroxymandelaldehyde:NAD+ oxidoreductase, EC 1.2.1.3
   H2O + NAD + 3,4-Dihydroxymandelaldehyde <=> 2 H+ + NADH + Dihydroxymandelic acid  (cytosol)
   Genes: CP001095_1_2300

14. 3-Methoxy-4-hydroxyphenylglycolaldehyde:NAD+ oxidoreductase, EC 1.2.1.3
   H2O + NAD + 3-Methoxy-4-hydroxyphenylglycolaldehyde <=> 2 H+ + NADH + Vanillylmandelic acid  (cytosol)
   Genes: CP001095_1_2300

15. 3-Methylbutanol:NAD(P) oxidoreductase, EC 1.1.1.1
   NAD + Isoamyl alcohol <=> H+ + NADH + 3-Methylbutanal  (cytosol)
   Genes: CP001095_1_2300 or CP001095_1_537

16. 1-hydroxymethylnaphthalene:NAD+ oxidoreductase, EC 1.1.1.1
   NAD + 1-Naphthalenemethanol <=> H+ + NADH + 1-Naphthaldehyde  (cytosol)
   Genes: CP001095_1_2300 or CP001095_1_537

17. (2-naphthyl)methanol:NAD+ oxidoreductase, EC 1.1.1.1
   NAD + (2-Naphthyl)methanol <=> H+ + NADH + 2-Naphthaldehyde  (cytosol)
   Genes: CP001095_1_2300 or CP001095_1_537

18. Trichloroethanol:NAD+ oxidoreductase, EC 1.1.1.1
   H+ + NADH + Chloral hydrate => H2O + NAD + Trichloroethanol  (cytosol)
   Genes: CP001095_1_2300 or CP001095_1_537

19. alcophosphamide:NAD+ oxidoreductase, EC 1.1.1.1
   H+ + NADH + Aldophosphamide <=> NAD + Alcophosphamide  (cytosol)
   Genes: CP001095_1_2300 or CP001095_1_537

20. 2-phenyl-1,3-propanediol monocarbamate:NAD+ oxidoreductase, EC 1.1.1.1
   NAD + 2-Phenyl-1,3-propanediol monocarbamate <=> H+ + NADH + 3-Carbamoyl-2-phenylpropionaldehyde  (cytosol)
   Genes: CP001095_1_2300 or CP001095_1_537

21. 4-hydroxy-5-phenyltetrahydro-1,3-oxazin-2-one:NAD+ oxidoreductase, EC 1.1.1.1
   NAD + 4-Hydroxy-5-phenyltetrahydro-1,3-oxazin-2-one <=> H+ + NADH + 5-Phenyl-1,3-oxazinane-2,4-dione  (cytosol)
   Genes: CP001095_1_2300 or CP001095_1_537

22. trans-3-Chloro-2-propene-1-ol:NAD+ oxidoreductase, EC 1.1.1.1
   NAD + trans-3-Chloro-2-propene-1-ol <=> H+ + NADH + 3-Chloroallyl aldehyde  (cytosol)
   Genes: CP001095_1_2300 or CP001095_1_537

23. cis-3-Chloro-2-propene-1-ol:NAD+ oxidoreductase, EC 1.1.1.1
   NAD + cis-3-Chloro-2-propene-1-ol <=> H+ + NADH + cis-3-Chloroallyl aldehyde  (cytosol)
   Genes: CP001095_1_2300 or CP001095_1_537

Subsystem: L-tryptophan degradation V (side chain pathway)